model_lplantarum_diamond (BioSystemsUM/merlinv4_paper): Glyoxylate and dicarboxylate metabolism
Organism: Lactiplantibacillus plantarum WCFS1
8 reactions and 10 genes.

1. D-Glycerate + ATP <=> 2-Phospho-D-glycerate + ADP (R08572__in), EC 2.7.1.165
   D-Glycerate + ATP <=> 2-Phospho-D-glycerate + ADP  (inside)
   Genes: lp_3266
   KEGG R08572

2. (S)-Malate + NAD+ <=> Oxaloacetate + NADH + H+ (R00342__in), EC 1.1.1.37, 1.1.1.299
   NAD+ + (S)-Malate <=> H+ + NADH + Oxaloacetate  (inside)
   Genes: lp_1082 or lp_3150
   KEGG R00342

3. (R,R)-Tartaric acid <=> Oxaloacetate + H2O (R00339__in), EC 4.2.1.32
   (R,R)-Tartaric acid <=> H2O + Oxaloacetate  (inside)
   Genes: lp_1090 or lp_1089
   KEGG R00339

4. ATP + Propanoyl-CoA + HCO3- <=> ADP + Orthophosphate + (S)-Methylmalonyl-CoA (R01859__in), EC 6.4.1.3
   ATP + Propanoyl-CoA + HCO3- <=> ADP + Orthophosphate + (S)-Methylmalonyl-CoA  (inside)
   Genes: lp_0590
   KEGG R01859

5. 2 Hydrogen peroxide <=> Oxygen + 2 H2O (R00009__in), EC 1.11.1.21, 1.11.1.6
   2 Hydrogen peroxide <=> 2 H2O + Oxygen  (inside)
   Genes: lp_3578
   KEGG R00009

6. ATP + L-Glutamate + Ammonia <=> ADP + Orthophosphate + L-Glutamine (R00253__in), EC 6.3.1.2
   L-Glutamate + Ammonia + ATP <=> ADP + Orthophosphate + L-Glutamine  (inside)
   Genes: lp_1581
   KEGG R00253

7. Glycine + Tetrahydrofolate + NAD+ <=> 5,10-Methylenetetrahydrofolate + Ammonia + CO2 + NADH + H+ (R01221__in), EC 1.4.4.2, 2.1.2.10, 1.8.1.4
   Glycine + NAD+ + Tetrahydrofolate <=> H+ + Ammonia + NADH + CO2 + 5,10-Methylenetetrahydrofolate  (inside)
   Genes: lp_2151
   KEGG R01221

8. 5,10-Methylenetetrahydrofolate + Glycine + H2O <=> Tetrahydrofolate + L-Serine (R00945__in), EC 2.1.2.1
   Glycine + H2O + 5,10-Methylenetetrahydrofolate <=> L-Serine + Tetrahydrofolate  (inside)
   Genes: lp_2375
   KEGG R00945

Genes: lp_3266, lp_2151, lp_1082, lp_3150, lp_0590, lp_3578, lp_1090, lp_1089, lp_2375, lp_1581